A KEGG organism pathway
Organism: Bacillus velezensis TrigoCor1448 (Prokaryotes > Bacteria > Bacilli > Bacillus)
Derived from the reference map by orthology, which does not show that the pathway is active here.

Reaction sequence 1 (genes listed for only part of it):
1. Acetyl-CoA + Oxaloacetate <=> Citrate. Citrate + CoA <=> Acetyl-CoA + H2O + Oxaloacetate (R00351, EC 2.3.3.1, 2.3.3.5). Catalysed by citrate synthase: AJ82_05430, AJ82_12695, AJ82_14805.
2. Citrate <=> cis-Aconitate. Citrate <=> cis-Aconitate + H2O (R01325, EC 4.2.1.3). Catalysed by aconitate hydratase: AJ82_10140.
3. cis-Aconitate <=> Isocitrate. Isocitrate <=> cis-Aconitate + H2O (R01900, EC 4.2.1.3). Catalysed by aconitate hydratase: AJ82_10140.
4. Isocitrate => Glyoxylate. Reaction R00479. No gene is listed for this step.
5. Acetyl-CoA + Glyoxylate => (S)-Malate. Reaction R00472 or R00473 then R10612. No gene is listed for this step.
6. (S)-Malate <=> Oxaloacetate. (S)-Malate + NAD+ <=> Oxaloacetate + NADH + H+ (R00342, EC 1.1.1.37). Catalysed by malate dehydrogenase: AJ82_14795.

Further reactions:
Acetyl-CoA => Acetoacetyl-CoA. 2 Acetyl-CoA <=> CoA + Acetoacetyl-CoA (R00238, EC 2.3.1.9). Catalysed by acetyl-CoA C-acetyltransferase: AJ82_05925, AJ82_12710.
(2S)-Ethylmalonyl-CoA <=> (2R)-Ethylmalonyl-CoA (R09979, EC 5.1.99.1). Catalysed by methylmalonyl-CoA/ethylmalonyl-CoA epimerase: AJ82_12595.
Propanoyl-CoA => (S)-Methylmalonyl-CoA. ATP + Propanoyl-CoA + HCO3- <=> ADP + Orthophosphate + (S)-Methylmalonyl-CoA (R01859, EC 6.4.1.3). Catalysed by propionyl-CoA carboxylase beta subunit: AJ82_12590.
(S)-Methylmalonyl-CoA => (R)-Methylmalonyl-CoA. (R)-Methylmalonyl-CoA <=> (S)-Methylmalonyl-CoA (R02765, EC 5.1.99.1). Catalysed by methylmalonyl-CoA/ethylmalonyl-CoA epimerase: AJ82_12595.
Glycolate + Oxygen <=> Glyoxylate + Hydrogen peroxide (R00475, EC 1.1.3.15). Catalysed by glycolate dehydrogenase FAD-linked subunit: AJ82_14545; glycolate dehydrogenase iron-sulfur subunit: AJ82_14550.
Hydrogen peroxide => Oxygen. 2 Hydrogen peroxide <=> Oxygen + 2 H2O (R00009, EC 1.11.1.6). Catalysed by catalase: AJ82_05080, AJ82_20285, AJ82_20435.
Glyoxylate + L-Glutamate => 2-Oxoglutarate + Glycine. Glycine + 2-Oxoglutarate <=> Glyoxylate + L-Glutamate (R00372, EC 2.6.1.-). Catalysed by 2-aminoadipate transaminase: AJ82_17795.
Glyoxylate => Glycine. L-Alanine + Glyoxylate <=> Pyruvate + Glycine (R00369, EC 2.6.1.-). Catalysed by 2-aminoadipate transaminase: AJ82_17795.
Glycine => L-Serine. 5,10-Methylenetetrahydrofolate + Glycine + H2O <=> Tetrahydrofolate + L-Serine (R00945, EC 2.1.2.1). Catalysed by glycine hydroxymethyltransferase: AJ82_19235.
Hydroxypyruvate => D-Glycerate. D-Glycerate + NAD+ <=> Hydroxypyruvate + NADH + H+ (R01388, EC 1.1.1.81). Catalysed by glyoxylate/hydroxypyruvate/2-ketogluconate reductase: AJ82_18050.
Hydroxypyruvate => D-Glycerate. D-Glycerate + NADP+ <=> Hydroxypyruvate + NADPH + H+ (R01392, EC 1.1.1.79, 1.1.1.81). Catalysed by glyoxylate/hydroxypyruvate/2-ketogluconate reductase: AJ82_18050.
Glycine => Ammonia. Glycine + Tetrahydrofolate + NAD+ <=> 5,10-Methylenetetrahydrofolate + Ammonia + CO2 + NADH + H+ (R01221, EC 1.4.1.27). Catalysed by glycine cleavage system P protein (glycine dehydrogenase) subunit 1: AJ82_12965; glycine cleavage system P protein (glycine dehydrogenase) subunit 2: AJ82_12960; dihydrolipoyl dehydrogenase: acoL (AJ82_04650), AJ82_08290, AJ82_12655; glycine cleavage system T protein (aminomethyltransferase): AJ82_12970; glycine cleavage system H protein: AJ82_16930.
Oxalate => Formate. Oxalate <=> Formate + CO2 (R00522, EC 4.1.1.2). Catalysed by oxalate decarboxylase: AJ82_11735, AJ82_17185.
Formate <=> CO2. Formate + NAD+ <=> H+ + CO2 + NADH (R00519, EC 1.17.1.9). Catalysed by formate dehydrogenase major subunit: AJ82_06880, AJ82_13745.
Glycolate <=> Glyoxylate. Glycolate + NADP+ <=> Glyoxylate + NADPH + H+ (R00465, EC 1.1.1.79). Catalysed by glyoxylate/hydroxypyruvate/2-ketogluconate reductase: AJ82_18050.
Glycolate => Glyoxylate. Glycolate + Acceptor <=> Glyoxylate + Reduced acceptor (R00476, EC 1.1.99.14). Catalysed by glycolate dehydrogenase FAD-linked subunit: AJ82_14545; glycolate dehydrogenase iron-sulfur subunit: AJ82_14550.
L-Glutamate => L-Glutamine. ATP + L-Glutamate + Ammonia <=> ADP + Orthophosphate + L-Glutamine (R00253, EC 6.3.1.2). Catalysed by glutamine synthetase: AJ82_09815.
D-Glycerate => 2-Phospho-D-glycerate. D-Glycerate + ATP <=> 2-Phospho-D-glycerate + ADP (R08572, EC 2.7.1.165). Catalysed by glycerate 2-kinase: AJ82_00095.
Acetate => Acetyl-CoA. ATP + Acetate + CoA <=> AMP + Diphosphate + Acetyl-CoA (R00235, EC 6.2.1.1). Catalysed by acetyl-CoA synthetase: AJ82_15030, AJ82_15180.
4-Hydroxy-2-oxoglutarate <=> Pyruvate + Glyoxylate (R00470, EC 4.1.3.42). Catalysed by 2-dehydro-3-deoxyphosphogluconate aldolase / (4S)-4-hydroxy-2-oxoglutarate aldolase: AJ82_10225.
N-Formylderivatives => Formate. 10-Formyltetrahydrofolate + H2O <=> Formate + Tetrahydrofolate (R00944, EC 3.5.1.10). Catalysed by formyltetrahydrofolate deformylase: AJ82_07400.
meso-Tartaric acid <=> 2-Hydroxy-3-oxosuccinate. meso-Tartaric acid + NAD+ <=> 2-Hydroxy-3-oxosuccinate + NADH + H+ (R02545, EC 1.1.1.93). Catalysed by tartrate dehydrogenase/decarboxylase / D-malate dehydrogenase: AJ82_03395.
(R,R)-Tartaric acid <=> 2-Hydroxy-3-oxosuccinate. (R,R)-Tartaric acid + NAD+ <=> 2-Hydroxy-3-oxosuccinate + NADH + H+ (R06180, EC 1.1.1.93). Catalysed by tartrate dehydrogenase/decarboxylase / D-malate dehydrogenase: AJ82_03395.

Compounds on the reference map, across all species:
Oxygen; CO2; Ammonia; Pyruvate; Acetyl-CoA; L-Glutamate; 2-Oxoglutarate; Hydrogen peroxide; Acetate; Oxaloacetate; Glycine; Succinate; Glyoxylate; Formate; L-Glutamine; L-Serine; Succinyl-CoA; Propanoyl-CoA; Glycerone phosphate; Butanoyl-CoA; (S)-Malate; Citrate; Glycolate; Hydroxypyruvate; 3-Phospho-D-glycerate; Oxalate; D-Glycerate; Glycolaldehyde; Isocitrate; Oxalyl-CoA; Acetoacetyl-CoA; cis-Aconitate; meso-Tartaric acid; 2-Phospho-D-glycerate; (S)-Methylmalonyl-CoA; Formyl-CoA; Crotonoyl-CoA; Pentanoyl-CoA; (R,R)-Tartaric acid; Dihydroxyfumarate; 2-Phosphoglycolate; 4-Hydroxy-2-oxoglutarate; 2-Hydroxy-3-oxopropanoate; D-Ribulose 1,5-bisphosphate; (R)-Methylmalonyl-CoA; Ethylene glycol; Mesaconate; 3-Ethylmalate; 3-Oxalomalate; 3-Propylmalate; Formyl phosphate; 2-Hydroxy-3-oxoadipate; 2-Hydroxy-3-oxosuccinate; trans-2,3-Epoxysuccinate; (R)-3-Hydroxybutanoyl-CoA; L-threo-3-Methylaspartate; L-Malyl-CoA; L-erythro-3-Methylmalyl-CoA; 2-Methylfumaryl-CoA; N-Formylderivatives; (2S)-Ethylmalonyl-CoA; (2S)-Methylsuccinyl-CoA; (2R)-Ethylmalonyl-CoA; D-Ribulose 1-phosphate

The pathway described above: Glyoxylate and dicarboxylate metabolism - Bacillus velezensis TrigoCor1448
KEGG pathway bamt00630
Class: Metabolism > Carbohydrate metabolism

Modules complete in this genome:
Glycine cleavage system (M00621)

Related pathways:
Glycolysis / Gluconeogenesis; Citrate cycle (TCA cycle); Pentose phosphate pathway; Ascorbate and aldarate metabolism; Fatty acid degradation; Purine metabolism; Alanine, aspartate and glutamate metabolism; Glycine, serine and threonine metabolism; Pyruvate metabolism; Carbon fixation by Calvin cycle; Vitamin B6 metabolism; Nitrogen metabolism
